1196174.3 (emmamglass/PATHGENN): Glyoxylate and dicarboxylate metabolism
Organism: Listeria monocytogenes serotype 4b str. 02-6679
6 reactions and 15 genes.
The model file names no subsystems; reactions are grouped by the subsystem or pathway that their identifiers have in BiGG, VMH, KEGG or MetaCyc, so a group may be only a fragment of its pathway.
Gene identifiers with a prefix, such as lwi:UE46_00685, appear to be sequence matches in KEGG and can belong to other species.

1. Phosphoglycolate Phosphatase, Glyoxysomal, EC 3.1.3.18
   H2O + 2-Phosphoglycolate => Phosphate + Glycolate  (cytosol)
   Genes: lwi:UE46_00685 or lsi:HN6_01249

2. Glycolate dehydrogenase (NAD), EC 1.1.1.26, 1.1.1.29, 1.1.99.14
   NAD + Glycolate <=> Glyoxalate + NADH + H+  (cytosol)
   Genes: kge:TQ33_0084 or lmc:Lm4b_00084

3. Aminomethyltransferase, EC 1.4.4.2, 1.8.1.4, 2.1.2.10
   Glycine + NAD + Tetrahydrofolate <=> NADH + CO2 + NH3 + 5-10-Methylenetetrahydrofolate  (cytosol)
   Genes: lmoz:LM1816_17775 or lmog:BN389_13740 or lmf:LMOf2365_2396 or lmf:LMOf2365_1388 or lmf:LMOf2365_1366 or lmoe:BN418_1273

4. CAT, EC 1.11.1.21, 1.11.1.6
   2 H2O2 => 2 H2O + O2  (cytosol)
   Genes: lmc:Lm4b_02761 or rsa:RSal33209_0845

5. Nad+ Oxidoreductase, EC 1.17.1.9, 1.2.1.2
   NAD + Formate => NADH + CO2  (cytosol)
   Genes: mff:MFFC18_30690 or lmc:Lm4b_02553

6. Hydroxypyruvate Aldose-Ketose-Isomerase, EC 5.3.1.22
   Hydroxypyruvate <=> Tartronate semialdehyde  (cytosol)
   Genes: cohn:KCTCHS21_10200